Pseudomonas_aeruginosa_PAO1_SEED_model (yw595/SEED): Tryptophan synthesis
Organism: Pseudomonas aeruginosa PAO1
9 reactions and 10 genes.

- L-Glutamine + Chorismate → Pyruvate + L-Glutamate + H+ + Anthranilate in the cytosol. Chorismate pyruvate-lyase (amino-accepting) (EC 4.1.3.27), encoded by (peg.1002 and peg.1003) or (peg.610) or (peg.650).
- Anthranilate + PRPP → PPi + N-5-phosphoribosyl-anthranilate in the cytosol. N-(5-Phospho-D-ribosyl)anthranilate:pyrophosphate (EC 2.4.2.18), encoded by peg.651.
- N-5-phosphoribosyl-anthranilate ⇌ 1-(2-carboxyphenylamino)-1-deoxyribulose 5-phosphate in the cytosol. N-(5-Phospho-beta-D-ribosyl)anthranilate ketol-isomerase (EC 5.3.1.24), encoded by peg.3113.
- H+ + 1-(2-carboxyphenylamino)-1-deoxyribulose 5-phosphate → H2O + CO2 + Indoleglycerol phosphate in the cytosol. 1-(2-Carboxyphenylamino)-1-deoxy-D-ribulose-5-phosphate (EC 4.1.1.48), encoded by peg.652.
- Indoleglycerol phosphate ⇌ Glyceraldehyde3-phosphate + indol in the cytosol. (1S,2R)-1-C-(indol-3-yl)glycerol 3-phosphate (EC 4.2.1.20), encoded by peg.35 and peg.36.
- L-Serine + Indoleglycerol phosphate ⇌ H2O + L-Tryptophan + Glyceraldehyde3-phosphate in the cytosol. L-Serine hydro-lyase (adding indoleglycerol-phosphate) (EC 4.2.1.20), encoded by peg.35 and peg.36.
- L-Serine + indol ⇌ H2O + L-Tryptophan in the cytosol. L-Serine hydro-lyase (adding indoleglycerol-phosphate) (EC 4.2.1.122, 4.2.1.20), encoded by peg.35 and peg.36.
- phosphoribosylformiminoaicar-phosphate ⇌ phosphoribulosylformimino-AICAR-phosphate in the cytosol. N-(5'-Phospho-D-ribosylformimino)-5-amino-1- (EC 5.3.1.16), encoded by peg.5138.
- NH3 + Chorismate → H2O + Pyruvate + H+ + Anthranilate in the cytosol. Chorismate pyruvate-lyase (amino-accepting) (EC 4.1.3.27), encoded by (peg.1002 and peg.1003) or (peg.610) or (peg.650).

Genes: peg.1002, peg.1003, peg.610, peg.650, peg.5138, peg.35, peg.36, peg.3113, peg.652, peg.651